A KEGG organism pathway
Organism: Bradyrhizobium sp. Ash2021 (Prokaryotes > Bacteria > Alphaproteobacteria > Bradyrhizobium)
Genes are placed on KEGG's reference pathway by orthology. The organism may not use every step.
Only part of this genome's gene assignments is listed here.

[Reaction sequence 1]
Step 1: Acetyl-[acyl-carrier protein] + Malonyl-[acyl-carrier protein] => Acetoacetyl-[acp]. Acetyl-[acyl-carrier protein] + Malonyl-[acyl-carrier protein] <=> Acetoacetyl-[acp] + CO2 + Acyl-carrier protein (R04355, EC 2.3.1.179, 2.3.1.41). Catalysed by 3-oxoacyl-[acyl-carrier-protein] synthase I: fabB (NL528_00285); 3-oxoacyl-[acyl-carrier-protein] synthase II: NL528_11625, fabF (NL528_14015), NL528_19025, NL528_19030, fabF (NL528_20120), NL528_46725, NL528_46730.
Step 2: Acetoacetyl-[acp] => (3R)-3-Hydroxybutanoyl-[acyl-carrier protein]. (3R)-3-Hydroxybutanoyl-[acyl-carrier protein] + NADP+ <=> Acetoacetyl-[acp] + NADPH + H+ (R04533, EC 1.1.1.100). Catalysed by 3-oxoacyl-[acyl-carrier protein] reductase: NL528_03435, NL528_06855, NL528_07385, NL528_08790, NL528_14550, NL528_14770, NL528_15125, fabG (NL528_20110), NL528_30625, fabG (NL528_32380), NL528_34225, NL528_37150, NL528_40565, NL528_40575, NL528_45075, NL528_45930, NL528_46155.
Step 3: (3R)-3-Hydroxybutanoyl-[acyl-carrier protein] => But-2-enoyl-[acyl-carrier protein]. (3R)-3-Hydroxybutanoyl-[acyl-carrier protein] <=> But-2-enoyl-[acyl-carrier protein] + H2O (R04428, EC 4.2.1.59). Catalysed by 3-hydroxyacyl-[acyl-carrier protein] dehydratase / trans-2-decenoyl-[acyl-carrier protein] isomerase: fabA (NL528_00290); 3-hydroxyacyl-[acyl-carrier-protein] dehydratase: NL528_19035, fabZ (NL528_25530).
Step 4: But-2-enoyl-[acyl-carrier protein] => Butyryl-[acp]. Butyryl-[acp] + NAD+ <=> But-2-enoyl-[acyl-carrier protein] + NADH + H+ (R04429, EC 1.3.1.9). Catalysed by enoyl-[acyl-carrier protein] reductase I: fabI (NL528_13705), fabI (NL528_37555), fabI (NL528_42525); enoyl-[acyl-carrier protein] reductase / trans-2-enoyl-CoA reductase (NAD+): NL528_00280. Alternatively: Butyryl-[acp] + NADP+ <=> But-2-enoyl-[acyl-carrier protein] + NADPH + H+ (R04430, EC 1.3.1.10). Catalysed by enoyl-[acyl-carrier protein] reductase I: fabI.
Step 5: Butyryl-[acp] + Malonyl-[acyl-carrier protein] => 3-Oxohexanoyl-[acp]. Butyryl-[acp] + Malonyl-[acyl-carrier protein] <=> 3-Oxohexanoyl-[acp] + CO2 + Acyl-carrier protein (R04952, EC 2.3.1.179, 2.3.1.41). Catalysed by 3-oxoacyl-[acyl-carrier-protein] synthase I: fabB; 3-oxoacyl-[acyl-carrier-protein] synthase II: NL528_11625, fabF, NL528_19025, NL528_19030, NL528_46725, NL528_46730.
Step 6: 3-Oxohexanoyl-[acp] => (3R)-3-Hydroxyhexanoyl-[acyl-carrier protein]. (3R)-3-Hydroxyhexanoyl-[acyl-carrier protein] + NADP+ <=> 3-Oxohexanoyl-[acp] + NADPH + H+ (R04953, EC 1.1.1.100). Catalysed by 3-oxoacyl-[acyl-carrier protein] reductase: NL528_03435, NL528_06855, NL528_07385, NL528_08790, NL528_14550, NL528_14770, NL528_15125, fabG, NL528_30625, NL528_34225, NL528_37150, NL528_40565, NL528_40575, NL528_45075, NL528_45930, NL528_46155.
Step 7: (3R)-3-Hydroxyhexanoyl-[acyl-carrier protein] => trans-Hex-2-enoyl-[acp]. (3R)-3-Hydroxyhexanoyl-[acyl-carrier protein] <=> trans-Hex-2-enoyl-[acp] + H2O (R04954, EC 4.2.1.59). Catalysed by 3-hydroxyacyl-[acyl-carrier protein] dehydratase / trans-2-decenoyl-[acyl-carrier protein] isomerase: fabA; 3-hydroxyacyl-[acyl-carrier-protein] dehydratase: NL528_19035, fabZ.
Step 8: trans-Hex-2-enoyl-[acp] => Hexanoyl-[acp]. Hexanoyl-[acp] + NAD+ <=> trans-Hex-2-enoyl-[acp] + NADH + H+ (R04955, EC 1.3.1.9). Catalysed by enoyl-[acyl-carrier protein] reductase I: fabI; enoyl-[acyl-carrier protein] reductase / trans-2-enoyl-CoA reductase (NAD+): NL528_00280. Alternatively: Hexanoyl-[acp] + NADP+ <=> trans-Hex-2-enoyl-[acp] + NADPH + H+ (R04956, EC 1.3.1.10). Catalysed by enoyl-[acyl-carrier protein] reductase I: fabI.
Step 9: Hexanoyl-[acp] + Malonyl-[acyl-carrier protein] => 3-Oxooctanoyl-[acp]. Hexanoyl-[acp] + Malonyl-[acyl-carrier protein] <=> 3-Oxooctanoyl-[acp] + CO2 + Acyl-carrier protein (R04957, EC 2.3.1.179, 2.3.1.41). Catalysed by 3-oxoacyl-[acyl-carrier-protein] synthase I: fabB; 3-oxoacyl-[acyl-carrier-protein] synthase II: NL528_11625, fabF, NL528_19025, NL528_19030, NL528_46725, NL528_46730.
Step 10: 3-Oxooctanoyl-[acp] => (3R)-3-Hydroxyoctanoyl-[acyl-carrier protein]. (3R)-3-Hydroxyoctanoyl-[acyl-carrier protein] + NADP+ <=> 3-Oxooctanoyl-[acp] + NADPH + H+ (R04536, EC 1.1.1.100). Catalysed by 3-oxoacyl-[acyl-carrier protein] reductase: NL528_03435, NL528_06855, NL528_07385, NL528_08790, NL528_14550, NL528_14770, NL528_15125, fabG, NL528_30625, NL528_34225, NL528_37150, NL528_40565, NL528_40575, NL528_45075, NL528_45930, NL528_46155.
Step 11: (3R)-3-Hydroxyoctanoyl-[acyl-carrier protein] => trans-Oct-2-enoyl-[acp]. (3R)-3-Hydroxyoctanoyl-[acyl-carrier protein] <=> trans-Oct-2-enoyl-[acp] + H2O (R04537, EC 4.2.1.59). Catalysed by 3-hydroxyacyl-[acyl-carrier protein] dehydratase / trans-2-decenoyl-[acyl-carrier protein] isomerase: fabA; 3-hydroxyacyl-[acyl-carrier-protein] dehydratase: NL528_19035, fabZ.
Step 12: trans-Oct-2-enoyl-[acp] => Octanoyl-[acp]. Octanoyl-[acp] + NAD+ <=> trans-Oct-2-enoyl-[acp] + NADH + H+ (R04958, EC 1.3.1.9). Catalysed by enoyl-[acyl-carrier protein] reductase I: fabI; enoyl-[acyl-carrier protein] reductase / trans-2-enoyl-CoA reductase (NAD+): NL528_00280. Alternatively: Octanoyl-[acp] + NADP+ <=> trans-Oct-2-enoyl-[acp] + NADPH + H+ (R04959, EC 1.3.1.10). Catalysed by enoyl-[acyl-carrier protein] reductase I: fabI.
Step 13: Octanoyl-[acp] + Malonyl-[acyl-carrier protein] => 3-Oxodecanoyl-[acp]. Octanoyl-[acp] + Malonyl-[acyl-carrier protein] <=> 3-Oxodecanoyl-[acp] + CO2 + Acyl-carrier protein (R04960, EC 2.3.1.179, 2.3.1.41). Catalysed by 3-oxoacyl-[acyl-carrier-protein] synthase I: fabB; 3-oxoacyl-[acyl-carrier-protein] synthase II: NL528_11625, fabF, NL528_19025, NL528_19030, NL528_46725, NL528_46730.
Step 14: 3-Oxodecanoyl-[acp] => (3R)-3-Hydroxydecanoyl-[acyl-carrier protein]. (3R)-3-Hydroxydecanoyl-[acyl-carrier protein] + NADP+ <=> 3-Oxodecanoyl-[acp] + NADPH (R04534, EC 1.1.1.100). Catalysed by 3-oxoacyl-[acyl-carrier protein] reductase: NL528_03435, NL528_06855, NL528_07385, NL528_08790, NL528_14550, NL528_14770, NL528_15125, fabG, NL528_30625, NL528_34225, NL528_37150, NL528_40565, NL528_40575, NL528_45075, NL528_45930, NL528_46155.
Step 15: (3R)-3-Hydroxydecanoyl-[acyl-carrier protein] => trans-Dec-2-enoyl-[acp]. (3R)-3-Hydroxydecanoyl-[acyl-carrier protein] <=> trans-Dec-2-enoyl-[acp] + H2O (R04535, EC 4.2.1.59). Catalysed by 3-hydroxyacyl-[acyl-carrier protein] dehydratase / trans-2-decenoyl-[acyl-carrier protein] isomerase: fabA; 3-hydroxyacyl-[acyl-carrier-protein] dehydratase: NL528_19035, fabZ.
Step 16: trans-Dec-2-enoyl-[acp] => Decanoyl-[acp]. Decanoyl-[acp] + NAD+ <=> trans-Dec-2-enoyl-[acp] + NADH + H+ (R04961, EC 1.3.1.9). Catalysed by enoyl-[acyl-carrier protein] reductase I: fabI; enoyl-[acyl-carrier protein] reductase / trans-2-enoyl-CoA reductase (NAD+): NL528_00280. Alternatively: Decanoyl-[acp] + NADP+ <=> trans-Dec-2-enoyl-[acp] + NADPH + H+ (R04962, EC 1.3.1.10). Catalysed by enoyl-[acyl-carrier protein] reductase I: fabI.
Step 17: Decanoyl-[acp] + Malonyl-[acyl-carrier protein] => 3-Oxododecanoyl-[acp]. Decanoyl-[acp] + Malonyl-[acyl-carrier protein] <=> 3-Oxododecanoyl-[acp] + CO2 + Acyl-carrier protein (R04963, EC 2.3.1.179, 2.3.1.41). Catalysed by 3-oxoacyl-[acyl-carrier-protein] synthase I: fabB; 3-oxoacyl-[acyl-carrier-protein] synthase II: NL528_11625, fabF, NL528_19025, NL528_19030, NL528_46725, NL528_46730.
Step 18: 3-Oxododecanoyl-[acp] => (3R)-3-Hydroxydodecanoyl-[acyl-carrier protein]. (3R)-3-Hydroxydodecanoyl-[acyl-carrier protein] + NADP+ <=> 3-Oxododecanoyl-[acp] + NADPH + H+ (R04964, EC 1.1.1.100). Catalysed by 3-oxoacyl-[acyl-carrier protein] reductase: NL528_03435, NL528_06855, NL528_07385, NL528_08790, NL528_14550, NL528_14770, NL528_15125, fabG, NL528_30625, NL528_34225, NL528_37150, NL528_40565, NL528_40575, NL528_45075, NL528_45930, NL528_46155.
Step 19: (3R)-3-Hydroxydodecanoyl-[acyl-carrier protein] => trans-Dodec-2-enoyl-[acp]. (3R)-3-Hydroxydodecanoyl-[acyl-carrier protein] <=> trans-Dodec-2-enoyl-[acp] + H2O (R04965, EC 4.2.1.59). Catalysed by 3-hydroxyacyl-[acyl-carrier protein] dehydratase / trans-2-decenoyl-[acyl-carrier protein] isomerase: fabA; 3-hydroxyacyl-[acyl-carrier-protein] dehydratase: NL528_19035, fabZ.
Step 20: trans-Dodec-2-enoyl-[acp] => Dodecanoyl-[acyl-carrier protein]. Dodecanoyl-[acyl-carrier protein] + NAD+ <=> trans-Dodec-2-enoyl-[acp] + NADH + H+ (R04724, EC 1.3.1.9). Catalysed by enoyl-[acyl-carrier protein] reductase I: fabI; enoyl-[acyl-carrier protein] reductase / trans-2-enoyl-CoA reductase (NAD+): NL528_00280. Alternatively: Dodecanoyl-[acyl-carrier protein] + NADP+ <=> trans-Dodec-2-enoyl-[acp] + NADPH + H+ (R04725, EC 1.3.1.10). Catalysed by enoyl-[acyl-carrier protein] reductase I: fabI.
Step 21: Dodecanoyl-[acyl-carrier protein] + Malonyl-[acyl-carrier protein] => 3-Oxotetradecanoyl-[acp]. Dodecanoyl-[acyl-carrier protein] + Malonyl-[acyl-carrier protein] <=> 3-Oxotetradecanoyl-[acp] + CO2 + Acyl-carrier protein (R04726, EC 2.3.1.179, 2.3.1.41). Catalysed by 3-oxoacyl-[acyl-carrier-protein] synthase I: fabB; 3-oxoacyl-[acyl-carrier-protein] synthase II: NL528_11625, fabF, NL528_19025, NL528_19030, NL528_46725, NL528_46730.
Step 22: 3-Oxotetradecanoyl-[acp] => (3R)-3-Hydroxytetradecanoyl-[acyl-carrier protein]. (3R)-3-Hydroxytetradecanoyl-[acyl-carrier protein] + NADP+ <=> 3-Oxotetradecanoyl-[acp] + NADPH + H+ (R04566, EC 1.1.1.100). Catalysed by 3-oxoacyl-[acyl-carrier protein] reductase: NL528_03435, NL528_06855, NL528_07385, NL528_08790, NL528_14550, NL528_14770, NL528_15125, fabG, NL528_30625, NL528_34225, NL528_37150, NL528_40565, NL528_40575, NL528_45075, NL528_45930, NL528_46155.
Step 23: (3R)-3-Hydroxytetradecanoyl-[acyl-carrier protein] => trans-Tetradec-2-enoyl-[acp]. (3R)-3-Hydroxytetradecanoyl-[acyl-carrier protein] <=> trans-Tetradec-2-enoyl-[acp] + H2O (R04568, EC 4.2.1.59). Catalysed by 3-hydroxyacyl-[acyl-carrier protein] dehydratase / trans-2-decenoyl-[acyl-carrier protein] isomerase: fabA; 3-hydroxyacyl-[acyl-carrier-protein] dehydratase: NL528_19035, fabZ.
Step 24: trans-Tetradec-2-enoyl-[acp] => Tetradecanoyl-[acp]. Tetradecanoyl-[acp] + NAD+ <=> trans-Tetradec-2-enoyl-[acp] + NADH + H+ (R04966, EC 1.3.1.9). Catalysed by enoyl-[acyl-carrier protein] reductase I: fabI; enoyl-[acyl-carrier protein] reductase / trans-2-enoyl-CoA reductase (NAD+): NL528_00280. Alternatively: Tetradecanoyl-[acp] + NADP+ <=> trans-Tetradec-2-enoyl-[acp] + NADPH + H+ (R04967, EC 1.3.1.10). Catalysed by enoyl-[acyl-carrier protein] reductase I: fabI.
Step 25: Tetradecanoyl-[acp] + Malonyl-[acyl-carrier protein] => 3-Oxohexadecanoyl-[acp]. Tetradecanoyl-[acp] + Malonyl-[acyl-carrier protein] <=> 3-Oxohexadecanoyl-[acp] + CO2 + Acyl-carrier protein (R04968, EC 2.3.1.179, 2.3.1.41). Catalysed by 3-oxoacyl-[acyl-carrier-protein] synthase I: fabB; 3-oxoacyl-[acyl-carrier-protein] synthase II: NL528_11625, fabF, NL528_19025, NL528_19030, NL528_46725, NL528_46730.
Step 26: 3-Oxohexadecanoyl-[acp] => (3R)-3-Hydroxypalmitoyl-[acyl-carrier protein]. (3R)-3-Hydroxypalmitoyl-[acyl-carrier protein] + NADP+ <=> 3-Oxohexadecanoyl-[acp] + NADPH + H+ (R04543, EC 1.1.1.100). Catalysed by 3-oxoacyl-[acyl-carrier protein] reductase: NL528_03435, NL528_06855, NL528_07385, NL528_08790, NL528_14550, NL528_14770, NL528_15125, fabG, NL528_30625, NL528_34225, NL528_37150, NL528_40565, NL528_40575, NL528_45075, NL528_45930, NL528_46155.
Step 27: (3R)-3-Hydroxypalmitoyl-[acyl-carrier protein] => trans-Hexadec-2-enoyl-[acp]. (3R)-3-Hydroxypalmitoyl-[acyl-carrier protein] <=> trans-Hexadec-2-enoyl-[acp] + H2O (R04544, EC 4.2.1.59). Catalysed by 3-hydroxyacyl-[acyl-carrier protein] dehydratase / trans-2-decenoyl-[acyl-carrier protein] isomerase: fabA; 3-hydroxyacyl-[acyl-carrier-protein] dehydratase: NL528_19035, fabZ.
Step 28: trans-Hexadec-2-enoyl-[acp] => Hexadecanoyl-[acp]. Hexadecanoyl-[acp] + NAD+ <=> trans-Hexadec-2-enoyl-[acp] + NADH + H+ (R04969, EC 1.3.1.9). Catalysed by enoyl-[acyl-carrier protein] reductase I: fabI; enoyl-[acyl-carrier protein] reductase / trans-2-enoyl-CoA reductase (NAD+): NL528_00280. Alternatively: Hexadecanoyl-[acp] + NADP+ <=> trans-Hexadec-2-enoyl-[acp] + NADPH + H+ (R04970, EC 1.3.1.10). Catalysed by enoyl-[acyl-carrier protein] reductase I: fabI.

[Reaction sequence 2]
Step 1: Palmitoyl-CoA => trans-Hexadec-2-enoyl-CoA. Palmitoyl-CoA + FAD <=> trans-Hexadec-2-enoyl-CoA + FADH2 (R01279, EC 1.3.8.7). Catalysed by acyl-CoA dehydrogenase: NL528_03535, NL528_10030, NL528_15195, NL528_16140, NL528_16170, NL528_19440, NL528_28115, NL528_34200, NL528_38320, NL528_43505.
Step 2: trans-Hexadec-2-enoyl-CoA <=> (S)-3-Hydroxyhexadecanoyl-CoA. (S)-3-Hydroxyhexadecanoyl-CoA <=> trans-Hexadec-2-enoyl-CoA + H2O (R04738, EC 4.2.1.17). Catalysed by enoyl-CoA hydratase: NL528_16680; 3-hydroxyacyl-CoA dehydrogenase / enoyl-CoA hydratase / 3-hydroxybutyryl-CoA epimerase: NL528_04835, NL528_12465.
Step 3: (S)-3-Hydroxyhexadecanoyl-CoA <=> 3-Oxopalmitoyl-CoA. (S)-3-Hydroxyhexadecanoyl-CoA + NAD+ <=> 3-Oxopalmitoyl-CoA + NADH + H+ (R04737, EC 1.1.1.35). Catalysed by 3-hydroxyacyl-CoA dehydrogenase / enoyl-CoA hydratase / 3-hydroxybutyryl-CoA epimerase: NL528_04835, NL528_12465; 3-hydroxyacyl-CoA dehydrogenase: NL528_41025.
Step 4: 3-Oxopalmitoyl-CoA <=> Tetradecanoyl-CoA + Acetyl-CoA. Tetradecanoyl-CoA + Acetyl-CoA <=> CoA + 3-Oxopalmitoyl-CoA (R03991, EC 2.3.1.16). Catalysed by acetyl-CoA acyltransferase: NL528_05445, NL528_13585, NL528_41360.
Step 5: Tetradecanoyl-CoA => trans-Tetradec-2-enoyl-CoA. Tetradecanoyl-CoA + FAD <=> trans-Tetradec-2-enoyl-CoA + FADH2 (R03990, EC 1.3.8.7). Catalysed by acyl-CoA dehydrogenase: NL528_03535, NL528_10030, NL528_15195, NL528_16140, NL528_16170, NL528_19440, NL528_28115, NL528_34200, NL528_38320, NL528_43505.
Step 6: trans-Tetradec-2-enoyl-CoA <=> (S)-3-Hydroxytetradecanoyl-CoA. (S)-3-Hydroxytetradecanoyl-CoA <=> trans-Tetradec-2-enoyl-CoA + H2O (R04740, EC 4.2.1.17). Catalysed by enoyl-CoA hydratase: NL528_16680; 3-hydroxyacyl-CoA dehydrogenase / enoyl-CoA hydratase / 3-hydroxybutyryl-CoA epimerase: NL528_04835, NL528_12465.
Step 7: (S)-3-Hydroxytetradecanoyl-CoA <=> 3-Oxotetradecanoyl-CoA. (S)-3-Hydroxytetradecanoyl-CoA + NAD+ <=> 3-Oxotetradecanoyl-CoA + NADH (R04739, EC 1.1.1.35). Catalysed by 3-hydroxyacyl-CoA dehydrogenase / enoyl-CoA hydratase / 3-hydroxybutyryl-CoA epimerase: NL528_04835, NL528_12465; 3-hydroxyacyl-CoA dehydrogenase: NL528_41025.
Step 8: 3-Oxotetradecanoyl-CoA <=> Lauroyl-CoA + Acetyl-CoA. Lauroyl-CoA + Acetyl-CoA <=> CoA + 3-Oxotetradecanoyl-CoA (R03858, EC 2.3.1.16). Catalysed by acetyl-CoA acyltransferase: NL528_05445, NL528_13585, NL528_41360.
Step 9: Lauroyl-CoA => 2-trans-Dodecenoyl-CoA. Lauroyl-CoA + FAD <=> 2-trans-Dodecenoyl-CoA + FADH2 (R03857, EC 1.3.8.7). Catalysed by acyl-CoA dehydrogenase: NL528_03535, NL528_10030, NL528_15195, NL528_16140, NL528_16170, NL528_19440, NL528_28115, NL528_34200, NL528_38320, NL528_43505.
Step 10: 2-trans-Dodecenoyl-CoA <=> (S)-3-Hydroxydodecanoyl-CoA. (S)-3-Hydroxydodecanoyl-CoA <=> 2-trans-Dodecenoyl-CoA + H2O (R04170, EC 4.2.1.17). Catalysed by enoyl-CoA hydratase: NL528_16680; 3-hydroxyacyl-CoA dehydrogenase / enoyl-CoA hydratase / 3-hydroxybutyryl-CoA epimerase: NL528_04835, NL528_12465.
Step 11: (S)-3-Hydroxydodecanoyl-CoA <=> 3-Oxododecanoyl-CoA. (S)-3-Hydroxydodecanoyl-CoA + NAD+ <=> 3-Oxododecanoyl-CoA + NADH + H+ (R04741, EC 1.1.1.35). Catalysed by 3-hydroxyacyl-CoA dehydrogenase / enoyl-CoA hydratase / 3-hydroxybutyryl-CoA epimerase: NL528_04835, NL528_12465; 3-hydroxyacyl-CoA dehydrogenase: NL528_41025.
Step 12: 3-Oxododecanoyl-CoA <=> Decanoyl-CoA + Acetyl-CoA. Decanoyl-CoA + Acetyl-CoA <=> CoA + 3-Oxododecanoyl-CoA (R04742, EC 2.3.1.16). Catalysed by acetyl-CoA acyltransferase: NL528_05445, NL528_13585, NL528_41360.
Step 13: Decanoyl-CoA => trans-Dec-2-enoyl-CoA. Decanoyl-CoA + FAD <=> trans-Dec-2-enoyl-CoA + FADH2 (R04754, EC 1.3.8.7). Catalysed by acyl-CoA dehydrogenase: NL528_03535, NL528_10030, NL528_15195, NL528_16140, NL528_16170, NL528_19440, NL528_28115, NL528_34200, NL528_38320, NL528_43505.
Step 14: trans-Dec-2-enoyl-CoA <=> (S)-Hydroxydecanoyl-CoA. (S)-Hydroxydecanoyl-CoA <=> trans-Dec-2-enoyl-CoA + H2O (R04744, EC 4.2.1.17). Catalysed by enoyl-CoA hydratase: NL528_16680; 3-hydroxyacyl-CoA dehydrogenase / enoyl-CoA hydratase / 3-hydroxybutyryl-CoA epimerase: NL528_04835, NL528_12465.
Step 15: (S)-Hydroxydecanoyl-CoA <=> 3-Oxodecanoyl-CoA. (S)-Hydroxydecanoyl-CoA + NAD+ <=> 3-Oxodecanoyl-CoA + NADH + H+ (R04743, EC 1.1.1.35). Catalysed by 3-hydroxyacyl-CoA dehydrogenase: NL528_41025.
Step 16: 3-Oxodecanoyl-CoA <=> Octanoyl-CoA + Acetyl-CoA. Octanoyl-CoA + Acetyl-CoA <=> CoA + 3-Oxodecanoyl-CoA (R03778, EC 2.3.1.16). Catalysed by acetyl-CoA acyltransferase: NL528_05445, NL528_13585, NL528_41360.
Step 17: Octanoyl-CoA => trans-Oct-2-enoyl-CoA. Octanoyl-CoA + FAD <=> trans-Oct-2-enoyl-CoA + FADH2 (R03777, EC 1.3.8.7). Catalysed by acyl-CoA dehydrogenase: NL528_03535, NL528_10030, NL528_15195, NL528_16140, NL528_16170, NL528_19440, NL528_28115, NL528_34200, NL528_38320, NL528_43505.
Step 18: trans-Oct-2-enoyl-CoA <=> (S)-3-Hydroxyoctanoyl-CoA. (S)-3-Hydroxyoctanoyl-CoA <=> trans-Oct-2-enoyl-CoA + H2O (R04746, EC 4.2.1.17). Catalysed by enoyl-CoA hydratase: NL528_16680; 3-hydroxyacyl-CoA dehydrogenase / enoyl-CoA hydratase / 3-hydroxybutyryl-CoA epimerase: NL528_04835, NL528_12465.
Step 19: (S)-3-Hydroxyoctanoyl-CoA <=> 3-Oxooctanoyl-CoA. (S)-3-Hydroxyoctanoyl-CoA + NAD+ <=> 3-Oxooctanoyl-CoA + NADH + H+ (R04745, EC 1.1.1.35). Catalysed by 3-hydroxyacyl-CoA dehydrogenase / enoyl-CoA hydratase / 3-hydroxybutyryl-CoA epimerase: NL528_04835, NL528_12465; 3-hydroxyacyl-CoA dehydrogenase: NL528_41025.
Step 20: 3-Oxooctanoyl-CoA <=> Hexanoyl-CoA + Acetyl-CoA. Hexanoyl-CoA + Acetyl-CoA <=> CoA + 3-Oxooctanoyl-CoA (R04747, EC 2.3.1.16). Catalysed by acetyl-CoA acyltransferase: NL528_05445, NL528_13585, NL528_41360.
Step 21: Hexanoyl-CoA => trans-Hex-2-enoyl-CoA. Hexanoyl-CoA + FAD <=> trans-Hex-2-enoyl-CoA + FADH2 (R04751, EC 1.3.8.7). Catalysed by acyl-CoA dehydrogenase: NL528_03535, NL528_10030, NL528_15195, NL528_16140, NL528_16170, NL528_19440, NL528_28115, NL528_34200, NL528_38320, NL528_43505.
Step 22: trans-Hex-2-enoyl-CoA <=> (S)-Hydroxyhexanoyl-CoA. (S)-Hydroxyhexanoyl-CoA <=> trans-Hex-2-enoyl-CoA + H2O (R04749, EC 4.2.1.17). Catalysed by enoyl-CoA hydratase: NL528_16680; 3-hydroxyacyl-CoA dehydrogenase / enoyl-CoA hydratase / 3-hydroxybutyryl-CoA epimerase: NL528_04835, NL528_12465.
Step 23: (S)-Hydroxyhexanoyl-CoA <=> 3-Oxohexanoyl-CoA. (S)-Hydroxyhexanoyl-CoA + NAD+ <=> 3-Oxohexanoyl-CoA + NADH + H+ (R04748, EC 1.1.1.35). Catalysed by 3-hydroxyacyl-CoA dehydrogenase / enoyl-CoA hydratase / 3-hydroxybutyryl-CoA epimerase: NL528_04835, NL528_12465; 3-hydroxyacyl-CoA dehydrogenase: NL528_41025.
Step 24: 3-Oxohexanoyl-CoA <=> Butanoyl-CoA + Acetyl-CoA. Acetyl-CoA + Butanoyl-CoA <=> CoA + 3-Oxohexanoyl-CoA (R01177, EC 2.3.1.16, 2.3.1.9). Catalysed by acetyl-CoA C-acetyltransferase: NL528_04830, NL528_08400, NL528_12460, NL528_16100, NL528_19425, NL528_19500, NL528_27465, NL528_33335, NL528_44080; acetyl-CoA acyltransferase: NL528_05445, NL528_13585, NL528_41360.
Step 25: Butanoyl-CoA <=> Crotonoyl-CoA. Butanoyl-CoA + FAD <=> FADH2 + Crotonoyl-CoA (R01175, EC 1.3.8.7). Catalysed by acyl-CoA dehydrogenase: NL528_03535, NL528_10030, NL528_15195, NL528_16140, NL528_16170, NL528_19440, NL528_28115, NL528_34200, NL528_38320, NL528_43505.
Step 26: Crotonoyl-CoA <=> (S)-3-Hydroxybutanoyl-CoA. (S)-3-Hydroxybutanoyl-CoA <=> Crotonoyl-CoA + H2O (R03026, EC 4.2.1.17). Catalysed by enoyl-CoA hydratase: NL528_16680; 3-hydroxyacyl-CoA dehydrogenase / enoyl-CoA hydratase / 3-hydroxybutyryl-CoA epimerase: NL528_04835, NL528_12465.
Step 27: (S)-3-Hydroxybutanoyl-CoA <=> Acetoacetyl-CoA. (S)-3-Hydroxybutanoyl-CoA + NAD+ <=> Acetoacetyl-CoA + NADH + H+ (R01975, EC 1.1.1.35). Catalysed by 3-hydroxyacyl-CoA dehydrogenase / enoyl-CoA hydratase / 3-hydroxybutyryl-CoA epimerase: NL528_04835, NL528_12465; 3-hydroxyacyl-CoA dehydrogenase: NL528_41025.
Step 28: Acetoacetyl-CoA <=> Acetyl-CoA. 2 Acetyl-CoA <=> CoA + Acetoacetyl-CoA (R00238, EC 2.3.1.16, 2.3.1.9). Catalysed by acetyl-CoA C-acetyltransferase: NL528_04830, NL528_08400, NL528_12460, NL528_16100, NL528_19425, NL528_19500, NL528_27465, NL528_33335, NL528_44080; acetyl-CoA acyltransferase: NL528_05445, NL528_13585, NL528_41360.

[Reaction sequence 3 (genes listed for only part of it)]
Step 1: Acetyl-CoA => Malonyl-CoA. ATP + Acetyl-CoA + HCO3- <=> ADP + Orthophosphate + Malonyl-CoA (R00742, EC 6.4.1.2). Catalysed by acetyl-CoA carboxylase, biotin carboxylase subunit: accC (NL528_20870); acetyl-CoA carboxylase carboxyl transferase subunit alpha: NL528_43840; acetyl-CoA carboxylase carboxyl transferase subunit beta: accD (NL528_00405); acetyl-CoA carboxylase biotin carboxyl carrier protein: accB (NL528_20875).
Step 2: Malonyl-CoA => Malonyl-[acyl-carrier protein]. Malonyl-CoA + Acyl-carrier protein <=> CoA + Malonyl-[acyl-carrier protein] (R01626, EC 2.3.1.39). Catalysed by [acyl-carrier-protein] S-malonyltransferase: fabD (NL528_20105), NL528_42800.
Step 3: From the substrate of step 1: Acetyl-CoA => Acetyl-[acyl-carrier protein]. Reaction R01624.
Step 4: Acetyl-[acyl-carrier protein] + Malonyl-[acyl-carrier protein] => Acetoacetyl-[acp]. Reaction R04355 (fabB, NL528_11625, fabF, NL528_19025, NL528_19030, NL528_46725, NL528_46730), as in step 1 of reaction sequence 1.
Alternative to steps 3-4: Acetyl-CoA + Malonyl-[acyl-carrier protein] => Acetoacetyl-[acp]. Acetyl-CoA + Malonyl-[acyl-carrier protein] <=> Acetoacetyl-[acp] + CoA + CO2 (R10707, EC 2.3.1.180). Catalysed by 3-oxoacyl-[acyl-carrier-protein] synthase III: NL528_26200.

[Further reactions]
Hexadecanoic acid => Palmitoyl-CoA. ATP + Hexadecanoic acid + CoA <=> AMP + Palmitoyl-CoA + Diphosphate (R01280, EC 6.2.1.3). Catalysed by long-chain-fatty-acid---CoA ligase: NL528_03560, NL528_03610, NL528_05425, NL528_06460, NL528_06765, NL528_13965, NL528_31460, NL528_38485, pimA (NL528_41020), NL528_41670.
Hexadecanoyl-[acp] => 3-Oxostearoyl-[acp]. Hexadecanoyl-[acp] + Malonyl-[acyl-carrier protein] <=> 3-Oxostearoyl-[acp] + Acyl-carrier protein + CO2 (R07762, EC 2.3.1.179, 2.3.1.41). Catalysed by 3-oxoacyl-[acyl-carrier-protein] synthase I: fabB; 3-oxoacyl-[acyl-carrier-protein] synthase II: NL528_11625, fabF, NL528_19025, NL528_19030, NL528_46725, NL528_46730.
3-Oxostearoyl-[acp] => (3R)-3-Hydroxyoctadecanoyl-[acyl-carrier protein]. 3-Oxostearoyl-[acp] + NADPH + H+ <=> (3R)-3-Hydroxyoctadecanoyl-[acyl-carrier protein] + NADP+ (R07763, EC 1.1.1.100). Catalysed by 3-oxoacyl-[acyl-carrier protein] reductase: NL528_03435, NL528_06855, NL528_07385, NL528_08790, NL528_14550, NL528_14770, NL528_15125, fabG, NL528_30625, NL528_34225, NL528_37150, NL528_40565, NL528_40575, NL528_45075, NL528_45930, NL528_46155.
(3R)-3-Hydroxyoctadecanoyl-[acyl-carrier protein] => (2E)-Octadecenoyl-[acp]. (3R)-3-Hydroxyoctadecanoyl-[acyl-carrier protein] <=> (2E)-Octadecenoyl-[acp] + H2O (R07764, EC 2.3.1.-, 4.2.1.-). Catalysed by 3-hydroxyacyl-[acyl-carrier-protein] dehydratase: NL528_19035, fabZ.
(2E)-Octadecenoyl-[acp] => Octadecanoyl-[acyl-carrier protein]. (2E)-Octadecenoyl-[acp] + NADH + H+ <=> Octadecanoyl-[acyl-carrier protein] + NAD+ (R07765, EC 1.3.1.9). Catalysed by enoyl-[acyl-carrier protein] reductase I: fabI.
Links Stearoyl-CoA and Oleoyl-CoA. Stearoyl-CoA + 2 Ferrocytochrome b5 + Oxygen + 2 H+ <=> Oleoyl-CoA + 2 Ferricytochrome b5 + 2 H2O (R02222, EC 1.14.19.1). Catalysed by stearoyl-CoA desaturase (Delta-9 desaturase): NL528_20765.

The pathway described above: Fatty acid metabolism - Bradyrhizobium sp. Ash2021
KEGG pathway braa01212
Class: Pathway map

[Modules complete in this genome]
beta-Oxidation, acyl-CoA synthesis (M00086)
Fatty acid biosynthesis, initiation (M00082)
Fatty acid biosynthesis, elongation (M00083)
beta-Oxidation (M00087)
